Carbon metabolism - Citrobacter arsenatis
KEGG pathway cars01200
Organism: Citrobacter arsenatis (Prokaryotes > Bacteria > Enterobacteria > Citrobacter)
Projected from a reference pathway through KEGG orthologs, so not all of it need apply to this organism.
Class: Pathway map

Carbon metabolism is the most basic aspect of life. This map presents an overall view of central carbon metabolism, where the number of carbons is shown for each compound denoted by a circle, excluding a cofactor (CoA, CoM, THF, or THMPT) that is replaced by an asterisk. The map contains carbon utilization pathways of glycolysis (map00010), pentose phosphate pathway (map00030), and citrate cycle (map00020), and six known carbon fixation pathways (map00710 and map00720) as well as some pathways of methane metabolism (map00680). The six carbon fixation pathways are: (1) reductive pentose phosphate cycle (Calvin cycle) in plants and cyanobacteria that perform oxygenic photosynthesis, (2) reductive citrate cycle in photosynthetic green sulfur bacteria and some chemolithoautotrophs, (3) 3-hydroxypropionate bi-cycle in photosynthetic green nonsulfur bacteria, two variants of 4-hydroxybutyrate pathways in Crenarchaeota called (4) hydroxypropionate-hydroxybutyrate cycle and (5) dicarboxylate-hydroxybutyrate cycle, and (6) reductive acetyl-CoA pathway in methanogenic bacteria.

Pentose phosphate pathway (Pentose phosphate cycle) (module M00004, complete in this genome)
1) beta-D-Glucose 6-phosphate => D-Glucono-1,5-lactone 6-phosphate. beta-D-Glucose 6-phosphate + NADP+ <=> D-Glucono-1,5-lactone 6-phosphate + NADPH + H+ (R02736, EC 1.1.1.363, 1.1.1.49). Catalysed by glucose-6-phosphate 1-dehydrogenase: zwf (E1B03_15955). Alternatively: beta-D-Glucose 6-phosphate + NAD+ <=> D-Glucono-1,5-lactone 6-phosphate + NADH + H+ (R10907, EC 1.1.1.363). Catalysed by glucose-6-phosphate 1-dehydrogenase: zwf.
2) D-Glucono-1,5-lactone 6-phosphate => 6-Phospho-D-gluconate. D-Glucono-1,5-lactone 6-phosphate + H2O <=> 6-Phospho-D-gluconate (R02035, EC 3.1.1.31). Catalysed by 6-phosphogluconolactonase: E1B03_09000.
3) 6-Phospho-D-gluconate => D-Ribulose 5-phosphate. 6-Phospho-D-gluconate + NADP+ <=> D-Ribulose 5-phosphate + CO2 + NADPH + H+ (R01528, EC 1.1.1.44). Catalysed by 6-phosphogluconate dehydrogenase: gndA (E1B03_16940). Alternatively: 6-Phospho-D-gluconate + NAD+ <=> D-Ribulose 5-phosphate + CO2 + NADH + H+ (R10221, EC 1.1.1.343). Catalysed by 6-phosphogluconate dehydrogenase: gndA.
4) D-Ribulose 5-phosphate <=> D-Xylulose 5-phosphate (R01529, EC 5.1.3.1). Catalysed by ribulose-phosphate 3-epimerase: E1B03_24410.
5) From the product of step 3: D-Ribulose 5-phosphate <=> D-Ribose 5-phosphate. D-Ribose 5-phosphate <=> D-Ribulose 5-phosphate (R01056, EC 5.3.1.6). Catalysed by ribose 5-phosphate isomerase A: rpiA (E1B03_21840).
6) D-Ribose 5-phosphate + D-Xylulose 5-phosphate <=> Sedoheptulose 7-phosphate + D-Glyceraldehyde 3-phosphate. Sedoheptulose 7-phosphate + D-Glyceraldehyde 3-phosphate <=> D-Ribose 5-phosphate + D-Xylulose 5-phosphate (R01641, EC 2.2.1.1). Catalysed by transketolase: tkt (E1B03_19285), tkt (E1B03_21930).
7) Sedoheptulose 7-phosphate + D-Glyceraldehyde 3-phosphate <=> D-Erythrose 4-phosphate + D-Fructose 6-phosphate (R08575, EC 2.2.1.2). Catalysed by transaldolase: tal (E1B03_04570).
8) D-Erythrose 4-phosphate + D-Xylulose 5-phosphate <=> D-Fructose 6-phosphate + D-Glyceraldehyde 3-phosphate. D-Fructose 6-phosphate + D-Glyceraldehyde 3-phosphate <=> D-Erythrose 4-phosphate + D-Xylulose 5-phosphate (R01067, EC 2.2.1.1). Catalysed by transketolase: tkt.
9) D-Fructose 6-phosphate <=> alpha-D-Glucose 6-phosphate. alpha-D-Glucose 6-phosphate <=> D-Fructose 6-phosphate (R13199, EC 5.3.1.9). Catalysed by glucose-6-phosphate isomerase: E1B03_02585; glucose-6-phosphate isomerase, archaeal: E1B03_04660, E1B03_04665.
10) alpha-D-Glucose 6-phosphate <=> beta-D-Glucose 6-phosphate (R02739, EC 5.3.1.9). Catalysed by glucose-6-phosphate isomerase: E1B03_02585; glucose-6-phosphate isomerase, archaeal: E1B03_04660, E1B03_04665.

Glycolysis (Embden-Meyerhof pathway), glucose => pyruvate (module M00001, complete in this genome)
1) alpha-D-Glucose => alpha-D-Glucose 6-phosphate. ATP + alpha-D-Glucose <=> ADP + alpha-D-Glucose 6-phosphate (R01786, EC 2.7.1.2). Catalysed by glucokinase: E1B03_18920.
2) alpha-D-Glucose 6-phosphate <=> D-Fructose 6-phosphate. Reaction R13199 (E1B03_02585, E1B03_04660, E1B03_04665), as in step 9 of module M00004.
3) D-Fructose 6-phosphate => D-Fructose 1,6-bisphosphate. ATP + D-Fructose 6-phosphate <=> ADP + D-Fructose 1,6-bisphosphate (R00756, EC 2.7.1.11). Catalysed by 6-phosphofructokinase 1: pfkA (E1B03_01970); 6-phosphofructokinase 2: pfkB (E1B03_11890).
4) D-Fructose 1,6-bisphosphate <=> Glycerone phosphate + D-Glyceraldehyde 3-phosphate (R01068, EC 4.1.2.13). Catalysed by fructose-bisphosphate aldolase, class II: E1B03_02895, fbaA (E1B03_21890), E1B03_25745, E1B03_25750; fructose-bisphosphate aldolase, class I: fbaB (E1B03_17335).
5) Glycerone phosphate <=> D-Glyceraldehyde 3-phosphate. D-Glyceraldehyde 3-phosphate <=> Glycerone phosphate (R01015, EC 5.3.1.1). Catalysed by triosephosphate isomerase (TIM): tpiA (E1B03_01990).
6) D-Glyceraldehyde 3-phosphate <=> 3-Phospho-D-glyceroyl phosphate. D-Glyceraldehyde 3-phosphate + Orthophosphate + NAD+ <=> 3-Phospho-D-glyceroyl phosphate + NADH + H+ (R01061, EC 1.2.1.12). Catalysed by glyceraldehyde 3-phosphate dehydrogenase (phosphorylating): gapA (E1B03_11595), gap (E1B03_12405).
7) 3-Phospho-D-glyceroyl phosphate <=> 3-Phospho-D-glycerate. ATP + 3-Phospho-D-glycerate <=> ADP + 3-Phospho-D-glyceroyl phosphate (R01512, EC 2.7.2.3). Catalysed by phosphoglycerate kinase: E1B03_21895.
8) 3-Phospho-D-glycerate <=> 2-Phospho-D-glycerate. 2-Phospho-D-glycerate <=> 3-Phospho-D-glycerate (R01518, EC 5.4.2.11, 5.4.2.12). Catalysed by 2,3-bisphosphoglycerate-dependent phosphoglycerate mutase: gpmA (E1B03_08940); 2,3-bisphosphoglycerate-independent phosphoglycerate mutase: gpmM (E1B03_25530); 2,3-bisphosphoglycerate-dependent phosphoglycerate mutase: gpmB (E1B03_04495).
9) 2-Phospho-D-glycerate <=> Phosphoenolpyruvate. 2-Phospho-D-glycerate <=> Phosphoenolpyruvate + H2O (R00658, EC 4.2.1.11). Catalysed by enolase 1/2/3: E1B03_21190.
10) Phosphoenolpyruvate => Pyruvate. ATP + Pyruvate <=> ADP + Phosphoenolpyruvate (R00200, EC 2.7.1.40). Catalysed by pyruvate kinase: pykF (E1B03_12185), pyk (E1B03_15970).

Citrate cycle (TCA cycle, Krebs cycle) (module M00009, complete in this genome)
1) Acetyl-CoA + Oxaloacetate <=> Citrate. Citrate + CoA <=> Acetyl-CoA + H2O + Oxaloacetate (R00351, EC 2.3.3.1, 2.3.3.5). Catalysed by citrate synthase: E1B03_08685; 2-methylcitrate synthase: prpC (E1B03_06360).
2) Citrate => Isocitrate. Citrate <=> cis-Aconitate + H2O (R01325, EC 4.2.1.3). Catalysed by aconitate hydratase: E1B03_09020, acnA (E1B03_14300); aconitate hydratase 2 / 2-methylisocitrate dehydratase: acnB (E1B03_05145). Then: Isocitrate <=> cis-Aconitate + H2O (R01900, EC 4.2.1.3). Catalysed by aconitate hydratase: E1B03_09020, acnA; aconitate hydratase 2 / 2-methylisocitrate dehydratase: acnB. Alternatively: Citrate <=> Isocitrate (R01324, EC 4.2.1.3). Catalysed by aconitate hydratase: E1B03_09020, acnA; aconitate hydratase 2 / 2-methylisocitrate dehydratase: acnB.
3) Isocitrate => 2-Oxoglutarate. Isocitrate + NADP+ <=> Oxalosuccinate + NADPH + H+ (R01899, EC 1.1.1.42). Catalysed by isocitrate dehydrogenase: E1B03_11370. Then: Oxalosuccinate <=> 2-Oxoglutarate + CO2 (R00268, EC 1.1.1.42). Catalysed by isocitrate dehydrogenase: E1B03_11370. Alternatively: Isocitrate + NADP+ <=> 2-Oxoglutarate + CO2 + NADPH + H+ (R00267, EC 1.1.1.42). Catalysed by isocitrate dehydrogenase: E1B03_11370.
4) 2-Oxoglutarate + Enzyme N6-(lipoyl)lysine => [Dihydrolipoyllysine-residue succinyltransferase] S-succinyldihydrolipoyllysine. 2-Oxoglutarate + Thiamin diphosphate <=> 3-Carboxy-1-hydroxypropyl-ThPP + CO2 (R00621, EC 1.2.4.2). Catalysed by 2-oxoglutarate dehydrogenase E1 component: sucA (E1B03_08710). Then: 3-Carboxy-1-hydroxypropyl-ThPP + Enzyme N6-(lipoyl)lysine <=> [Dihydrolipoyllysine-residue succinyltransferase] S-succinyldihydrolipoyllysine + Thiamin diphosphate (R03316, EC 1.2.4.2). Catalysed by 2-oxoglutarate dehydrogenase E1 component: sucA. Alternatively: 2-Oxoglutarate + Enzyme N6-(lipoyl)lysine <=> [Dihydrolipoyllysine-residue succinyltransferase] S-succinyldihydrolipoyllysine + CO2 (R01700, EC 1.2.4.2). Catalysed by 2-oxoglutarate dehydrogenase E1 component: sucA.
5) [Dihydrolipoyllysine-residue succinyltransferase] S-succinyldihydrolipoyllysine => Succinyl-CoA + Enzyme N6-(dihydrolipoyl)lysine. Succinyl-CoA + Enzyme N6-(dihydrolipoyl)lysine <=> CoA + [Dihydrolipoyllysine-residue succinyltransferase] S-succinyldihydrolipoyllysine (R02570, EC 2.3.1.61). Catalysed by 2-oxoglutarate dehydrogenase E2 component (dihydrolipoamide succinyltransferase): odhB (E1B03_08715).
6) Enzyme N6-(dihydrolipoyl)lysine => Enzyme N6-(lipoyl)lysine. Enzyme N6-(dihydrolipoyl)lysine + NAD+ <=> Enzyme N6-(lipoyl)lysine + NADH + H+ (R07618, EC 1.8.1.4). Catalysed by dihydrolipoyl dehydrogenase: lpdA (E1B03_05125).
7) Succinyl-CoA <=> Succinate. ATP + Succinate + CoA <=> ADP + Orthophosphate + Succinyl-CoA (R00405, EC 6.2.1.5). Catalysed by succinyl-CoA synthetase alpha subunit: sucD (E1B03_08725); succinyl-CoA synthetase beta subunit: sucC (E1B03_08720).
8) Succinate <=> Fumarate. Quinone + Succinate <=> Hydroquinone + Fumarate (R02164, EC 1.3.5.1). Catalysed by succinate dehydrogenase flavoprotein subunit: sdhA (E1B03_08700); succinate dehydrogenase iron-sulfur subunit: E1B03_08705; succinate dehydrogenase cytochrome b subunit: sdhC (E1B03_08690); succinate dehydrogenase membrane anchor subunit: sdhD (E1B03_08695); succinate dehydrogenase flavoprotein subunit: frdA (E1B03_03310); succinate dehydrogenase iron-sulfur subunit: E1B03_03305; succinate dehydrogenase subunit C: frdC (E1B03_03300); succinate dehydrogenase subunit D: frdD (E1B03_03295).
9) Fumarate <=> (S)-Malate. (S)-Malate <=> Fumarate + H2O (R01082, EC 4.2.1.2). Catalysed by fumarate hydratase, class I: E1B03_03135, E1B03_08790, E1B03_12750; fumarate hydratase, class II: fumC (E1B03_12755).
10) (S)-Malate => Oxaloacetate. (S)-Malate + NAD+ <=> Oxaloacetate + NADH + H+ (R00342, EC 1.1.1.37). Catalysed by malate dehydrogenase: mdh (E1B03_23715). Alternatively: (S)-Malate + Quinone <=> Oxaloacetate + Hydroquinone (R00361, EC 1.1.5.4). Catalysed by malate dehydrogenase (quinone): mqo (E1B03_18035).

Methylcitrate cycle (module M00982, complete in this genome)
1) Oxaloacetate + Propanoyl-CoA <=> 2-Methylcitrate. 2-Methylcitrate + CoA <=> Propanoyl-CoA + Oxaloacetate + H2O (R00931, EC 2.3.3.5). Catalysed by 2-methylcitrate synthase: prpC.
2) 2-Methylcitrate => 2-Methyl-trans-aconitate. Reaction R11263. No gene is listed for this step.
3) 2-Methyl-trans-aconitate => (Z)-But-2-ene-1,2,3-tricarboxylate. Reaction R11264. No gene is listed for this step.
- Alternative to steps 2-3: 2-Methylcitrate => (Z)-But-2-ene-1,2,3-tricarboxylate. 2-Methylcitrate <=> (Z)-But-2-ene-1,2,3-tricarboxylate + H2O (R04424, EC 4.2.1.79). Catalysed by 2-methylcitrate dehydratase: E1B03_06365.
4) (Z)-But-2-ene-1,2,3-tricarboxylate <=> (2S,3R)-3-Hydroxybutane-1,2,3-tricarboxylate. (2S,3R)-3-Hydroxybutane-1,2,3-tricarboxylate <=> (Z)-But-2-ene-1,2,3-tricarboxylate + H2O (R04425, EC 4.2.1.99). Catalysed by aconitate hydratase 2 / 2-methylisocitrate dehydratase: acnB; aconitate hydratase A / 2-methylisocitrate dehydratase: acnA.
5) (2S,3R)-3-Hydroxybutane-1,2,3-tricarboxylate <=> Succinate. (2S,3R)-3-Hydroxybutane-1,2,3-tricarboxylate <=> Pyruvate + Succinate (R00409, EC 4.1.3.30). Catalysed by isocitrate/methylisocitrate lyase: aceA (E1B03_02510); methylisocitrate lyase: prpB (E1B03_06355).
6) Succinate <=> Fumarate. Reaction R02164 (sdhA, E1B03_08705, sdhC, sdhD, frdA, E1B03_03305, frdC, frdD), as in step 8 of module M00009.
7) Fumarate <=> (S)-Malate. Reaction R01082 (E1B03_03135, E1B03_08790, E1B03_12750, fumC), as in step 9 of module M00009.
8) (S)-Malate => Oxaloacetate. Reaction R00342 (mdh), as in step 10 of module M00009. Alternatively: Reaction R00361 (mqo), as in step 10 of module M00009.

Glyoxylate cycle (module M00012, complete in this genome)
1) Acetyl-CoA + Oxaloacetate <=> Citrate. Reaction R00351 (E1B03_08685, prpC), as in step 1 of module M00009.
2) Citrate => cis-Aconitate. Reaction R01325 (E1B03_09020, acnA, acnB), as in step 2 of module M00009.
3) cis-Aconitate => Isocitrate. Reaction R01900 (E1B03_09020, acnA, acnB), as in step 2 of module M00009.
4) Isocitrate => Glyoxylate. Isocitrate <=> Succinate + Glyoxylate (R00479, EC 4.1.3.1). Catalysed by isocitrate/methylisocitrate lyase: aceA.
5) Acetyl-CoA + Glyoxylate <=> (S)-Malate. (S)-Malate + CoA <=> Acetyl-CoA + H2O + Glyoxylate (R00472, EC 2.3.3.9). Catalysed by malate synthase: aceB (E1B03_02505).
6) (S)-Malate <=> Oxaloacetate. Reaction R00342 (mdh), as in step 10 of module M00009.

Entner-Doudoroff pathway, glucose-6P => glyceraldehyde-3P + pyruvate (module M00008, complete in this genome)
1) beta-D-Glucose 6-phosphate => D-Glucono-1,5-lactone 6-phosphate. Reaction R02736 (zwf), as in step 1 of module M00004.
2) D-Glucono-1,5-lactone 6-phosphate => 6-Phospho-D-gluconate. Reaction R02035 (E1B03_09000), as in step 2 of module M00004.
3) 6-Phospho-D-gluconate => 2-Dehydro-3-deoxy-6-phospho-D-gluconate. 6-Phospho-D-gluconate <=> 2-Dehydro-3-deoxy-6-phospho-D-gluconate + H2O (R02036, EC 4.2.1.12). Catalysed by phosphogluconate dehydratase: edd (E1B03_15950).
4) 2-Dehydro-3-deoxy-6-phospho-D-gluconate <=> D-Glyceraldehyde 3-phosphate + Pyruvate (R05605, EC 4.1.2.14). Catalysed by 2-dehydro-3-deoxyphosphogluconate aldolase / (4S)-4-hydroxy-2-oxoglutarate aldolase: E1B03_15945.

Glycine cleavage system (module M00621, complete in this genome)
1) Glycine + Lipoylprotein <=> [Protein]-S8-aminomethyldihydrolipoyllysine + CO2 (R03425, EC 1.4.4.2). Catalysed by glycine cleavage system P protein (glycine dehydrogenase): gcvP (E1B03_21785).
2) [Protein]-S8-aminomethyldihydrolipoyllysine + Tetrahydrofolate <=> Dihydrolipoylprotein + 5,10-Methylenetetrahydrofolate + Ammonia (R04125, EC 2.1.2.10). Catalysed by glycine cleavage system T protein (aminomethyltransferase): gcvT (E1B03_21795).
3) Dihydrolipoylprotein => Lipoylprotein. Dihydrolipoylprotein + NAD+ <=> Lipoylprotein + NADH + H+ (R03815, EC 1.8.1.4). Catalysed by dihydrolipoyl dehydrogenase: lpdA.
4) From the substrate of step 2: Glycine + Tetrahydrofolate => Ammonia + 5,10-Methylenetetrahydrofolate. Glycine + Tetrahydrofolate + NAD+ <=> 5,10-Methylenetetrahydrofolate + Ammonia + CO2 + NADH + H+ (R01221, EC 1.4.1.27). Catalysed by glycine cleavage system P protein (glycine dehydrogenase): gcvP; dihydrolipoyl dehydrogenase: lpdA; glycine cleavage system T protein (aminomethyltransferase): gcvT; glycine cleavage system H protein: gcvH (E1B03_21790).

Serine biosynthesis, glycerate-3P => serine (module M00020, complete in this genome)
1) 3-Phospho-D-glycerate => 3-Phosphonooxypyruvate. 3-Phospho-D-glycerate + NAD+ <=> 3-Phosphonooxypyruvate + NADH + H+ (R01513, EC 1.1.1.95). Catalysed by D-3-phosphoglycerate dehydrogenase / 2-oxoglutarate reductase: E1B03_06040, E1B03_13125, serA (E1B03_21835).
2) 3-Phosphonooxypyruvate => O-Phospho-L-serine. O-Phospho-L-serine + 2-Oxoglutarate <=> 3-Phosphonooxypyruvate + L-Glutamate (R04173, EC 2.6.1.52). Catalysed by phosphoserine aminotransferase: serC (E1B03_09675).
3) O-Phospho-L-serine => L-Serine. O-Phospho-L-serine + H2O <=> L-Serine + Orthophosphate (R00582, EC 3.1.3.3). Catalysed by phosphoserine phosphatase: E1B03_04460.

Pyruvate oxidation, pyruvate => acetyl-CoA (module M00307, complete in this genome)
1) Pyruvate + Thiamin diphosphate => 2-(alpha-Hydroxyethyl)thiamine diphosphate. Pyruvate + Thiamin diphosphate <=> 2-(alpha-Hydroxyethyl)thiamine diphosphate + CO2 (R00014, EC 1.2.4.1). Catalysed by pyruvate dehydrogenase E1 component: aceE (E1B03_05115).
2) 2-(alpha-Hydroxyethyl)thiamine diphosphate + Enzyme N6-(lipoyl)lysine <=> [Dihydrolipoyllysine-residue acetyltransferase] S-acetyldihydrolipoyllysine + Thiamin diphosphate (R03270, EC 1.2.4.1). Catalysed by pyruvate dehydrogenase E1 component: aceE.
3) [Dihydrolipoyllysine-residue acetyltransferase] S-acetyldihydrolipoyllysine => Acetyl-CoA + Enzyme N6-(dihydrolipoyl)lysine. Acetyl-CoA + Enzyme N6-(dihydrolipoyl)lysine <=> CoA + [Dihydrolipoyllysine-residue acetyltransferase] S-acetyldihydrolipoyllysine (R02569, EC 2.3.1.12). Catalysed by pyruvate dehydrogenase E2 component (dihydrolipoyllysine-residue acetyltransferase): aceF (E1B03_05120).
- Alternative to steps 1-3: Pyruvate => Acetyl-CoA. Pyruvate + CoA + NAD+ <=> Acetyl-CoA + CO2 + NADH + H+ (R00209, EC 1.2.1.104). Catalysed by pyruvate dehydrogenase E1 component: aceE; dihydrolipoyl dehydrogenase: lpdA; pyruvate dehydrogenase E2 component (dihydrolipoyllysine-residue acetyltransferase): aceF. Alternatively: 2 Reduced ferredoxin + Acetyl-CoA + CO2 + 2 H+ <=> 2 Oxidized ferredoxin + Pyruvate + CoA (R01196, EC 1.2.7.1). Catalysed by pyruvate-ferredoxin/flavodoxin oxidoreductase: nifJ (E1B03_13950). Alternatively: Pyruvate + CoA + Oxidized flavodoxin <=> Acetyl-CoA + CO2 + Reduced flavodoxin (R10866, EC 1.2.8.1). Catalysed by pyruvate-ferredoxin/flavodoxin oxidoreductase: nifJ.
4) Enzyme N6-(dihydrolipoyl)lysine => Enzyme N6-(lipoyl)lysine. Reaction R07618 (lpdA), as in step 6 of module M00009.

Cysteine biosynthesis, serine => cysteine (module M00021, complete in this genome)
1) L-Serine => O-Acetyl-L-serine. L-Serine + Acetyl-CoA <=> O-Acetyl-L-serine + CoA (R00586, EC 2.3.1.30). Catalysed by serine O-acetyltransferase: cysE (E1B03_25505).
2) O-Acetyl-L-serine + Hydrogen sulfide => L-Cysteine. O-Acetyl-L-serine + Hydrogen sulfide <=> L-Cysteine + Acetate (R00897, EC 2.5.1.47). Catalysed by cysteine synthase: E1B03_06975, cysK (E1B03_19065).

Phosphate acetyltransferase-acetate kinase pathway, acetyl-CoA => acetate (module M00579, complete in this genome)
1) Acetyl-CoA <=> Acetyl phosphate. Acetyl-CoA + Orthophosphate <=> CoA + Acetyl phosphate (R00230, EC 2.3.1.8). Catalysed by phosphate acetyltransferase: E1B03_18420.
2) Acetyl phosphate <=> Acetate. ATP + Acetate <=> ADP + Acetyl phosphate (R00315, EC 2.7.2.1). Catalysed by acetate kinase: E1B03_18415.

Reductive pentose phosphate cycle (Calvin cycle) (module M00165, partly present)
1) CO2 + D-Ribulose 1,5-bisphosphate => 3-Phospho-D-glycerate. Reaction R00024. No gene is listed for this step.
2) 3-Phospho-D-glycerate <=> 3-Phospho-D-glyceroyl phosphate. Reaction R01512 (E1B03_21895), as in step 7 of module M00001.
3) 3-Phospho-D-glyceroyl phosphate <=> D-Glyceraldehyde 3-phosphate. Reaction R01061 (gapA, gap), as in step 6 of module M00001.
4) D-Glyceraldehyde 3-phosphate <=> Glycerone phosphate. Reaction R01015 (tpiA), as in step 5 of module M00001.
5) D-Glyceraldehyde 3-phosphate + Glycerone phosphate <=> D-Fructose 1,6-bisphosphate. Reaction R01068 (E1B03_02895, fbaA, E1B03_25745, E1B03_25750, fbaB), as in step 4 of module M00001.
6) D-Fructose 1,6-bisphosphate => D-Fructose 6-phosphate. D-Fructose 1,6-bisphosphate + H2O <=> D-Fructose 6-phosphate + Orthophosphate (R00762, EC 3.1.3.11). Catalysed by fructose-1,6-bisphosphatase II: glpX (E1B03_02010); fructose-1,6-bisphosphatase I: E1B03_03735.
7) D-Fructose 6-phosphate + D-Glyceraldehyde 3-phosphate <=> D-Erythrose 4-phosphate + D-Xylulose 5-phosphate. Reaction R01067 (tkt), as in step 8 of module M00004.
8) D-Erythrose 4-phosphate + Glycerone phosphate => Sedoheptulose 1,7-bisphosphate. Sedoheptulose 1,7-bisphosphate <=> Glycerone phosphate + D-Erythrose 4-phosphate (R01829, EC 4.1.2.13). Catalysed by fructose-bisphosphate aldolase, class II: E1B03_02895, fbaA, E1B03_25745, E1B03_25750; fructose-bisphosphate aldolase, class I: fbaB.
9) From the product of step 7: D-Erythrose 4-phosphate + D-Fructose 6-phosphate <=> Sedoheptulose 7-phosphate + D-Glyceraldehyde 3-phosphate. Reaction R08575 (tal), as in step 7 of module M00004.
10) From the product of step 8: Sedoheptulose 1,7-bisphosphate => Sedoheptulose 7-phosphate. Reaction R01845. No gene is listed for this step.
11) Sedoheptulose 7-phosphate + D-Glyceraldehyde 3-phosphate <=> D-Ribose 5-phosphate + D-Xylulose 5-phosphate. Reaction R01641 (tkt), as in step 6 of module M00004.
12) D-Ribose 5-phosphate <=> D-Ribulose 5-phosphate. Reaction R01056 (rpiA), as in step 5 of module M00004.
13) From the product of step 11: D-Xylulose 5-phosphate <=> D-Ribulose 5-phosphate. Reaction R01529 (E1B03_24410), as in step 4 of module M00004.
14) D-Ribulose 5-phosphate => D-Ribulose 1,5-bisphosphate. ATP + D-Ribulose 5-phosphate <=> ADP + D-Ribulose 1,5-bisphosphate (R01523, EC 2.7.1.19). Catalysed by phosphoribulokinase: E1B03_24320.

Reductive citrate cycle (Arnon-Buchanan cycle) (module M00173, partly present)
1) Acetyl-CoA <=> Pyruvate. Reaction R01196 (nifJ), as in the alternative to steps 1-3 of module M00307. Alternatively: Reaction R10866 (nifJ), as in the alternative to steps 1-3 of module M00307.
2) Pyruvate => Phosphoenolpyruvate. ATP + Pyruvate + H2O <=> AMP + Phosphoenolpyruvate + Orthophosphate (R00199, EC 2.7.9.2). Catalysed by pyruvate, water dikinase: ppsA (E1B03_12015).
3) Phosphoenolpyruvate => Oxaloacetate. Orthophosphate + Oxaloacetate <=> H2O + Phosphoenolpyruvate + CO2 (R00345, EC 4.1.1.31). Catalysed by phosphoenolpyruvate carboxylase: E1B03_02190.
4) Oxaloacetate <=> (S)-Malate. Reaction R00342 (mdh), as in step 10 of module M00009.
5) (S)-Malate <=> Fumarate. Reaction R01082 (E1B03_03135, E1B03_08790, E1B03_12750, fumC), as in step 9 of module M00009.
6) Fumarate <=> Succinate. Reaction R02164 (sdhA, E1B03_08705, sdhC, sdhD, frdA, E1B03_03305, frdC, frdD), as in step 8 of module M00009.
7) Succinate <=> Succinyl-CoA. Reaction R00405 (sucD, sucC), as in step 7 of module M00009.
8) Succinyl-CoA <=> 2-Oxoglutarate. Reaction R01197. No gene is listed for this step.
9) 2-Oxoglutarate <=> Isocitrate. Reaction R00267 (E1B03_11370), as in step 3 of module M00009.
10) Isocitrate => cis-Aconitate. Reaction R01900 (E1B03_09020, acnA, acnB), as in step 2 of module M00009.
11) cis-Aconitate => Citrate. Reaction R01325 (E1B03_09020, acnA, acnB), as in step 2 of module M00009.
12) Citrate => (3S)-Citryl-CoA. Reaction R01322. No gene is listed for this step.
13) (3S)-Citryl-CoA => Oxaloacetate + Acetyl-CoA. Reaction R00354. No gene is listed for this step.

Further reactions
- Acetyl-CoA => Malonyl-CoA. ATP + Acetyl-CoA + HCO3- <=> ADP + Orthophosphate + Malonyl-CoA (R00742, EC 6.4.1.2). Catalysed by acetyl-CoA carboxylase, biotin carboxylase subunit: accC (E1B03_23825); acetyl-CoA carboxylase carboxyl transferase subunit alpha: accA (E1B03_05425); acetyl-CoA carboxylase carboxyl transferase subunit beta: accD (E1B03_18555); acetyl-CoA carboxylase biotin carboxyl carrier protein: accB (E1B03_23820).
- 3-Hydroxypropionyl-CoA => Propenoyl-CoA. 3-Hydroxypropionyl-CoA <=> Propenoyl-CoA + H2O (R03045, EC 4.2.1.17). Catalysed by 3-hydroxyacyl-CoA dehydrogenase / enoyl-CoA hydratase / 3-hydroxybutyryl-CoA epimerase: fadJ (E1B03_18660); 3-hydroxyacyl-CoA dehydrogenase / enoyl-CoA hydratase / 3-hydroxybutyryl-CoA epimerase / enoyl-CoA isomerase: fadB (E1B03_01595).
- (R)-Methylmalonyl-CoA <=> Succinyl-CoA (R00833, EC 5.4.99.2). Catalysed by methylmalonyl-CoA mutase: scpA (E1B03_21850).
- Crotonoyl-CoA <=> (S)-3-Hydroxybutanoyl-CoA. (S)-3-Hydroxybutanoyl-CoA <=> Crotonoyl-CoA + H2O (R03026, EC 4.2.1.17). Catalysed by 3-hydroxyacyl-CoA dehydrogenase / enoyl-CoA hydratase / 3-hydroxybutyryl-CoA epimerase: fadJ; 3-hydroxyacyl-CoA dehydrogenase / enoyl-CoA hydratase / 3-hydroxybutyryl-CoA epimerase / enoyl-CoA isomerase: fadB.
- (S)-3-Hydroxybutanoyl-CoA <=> Acetoacetyl-CoA. (S)-3-Hydroxybutanoyl-CoA + NAD+ <=> Acetoacetyl-CoA + NADH + H+ (R01975, EC 1.1.1.35). Catalysed by 3-hydroxyacyl-CoA dehydrogenase / enoyl-CoA hydratase / 3-hydroxybutyryl-CoA epimerase: fadJ; 3-hydroxyacyl-CoA dehydrogenase / enoyl-CoA hydratase / 3-hydroxybutyryl-CoA epimerase / enoyl-CoA isomerase: fadB.
- Acetoacetyl-CoA <=> Acetyl-CoA. 2 Acetyl-CoA <=> CoA + Acetoacetyl-CoA (R00238, EC 2.3.1.9). Catalysed by acetyl-CoA C-acetyltransferase: E1B03_13345, E1B03_18115, E1B03_21580.
- Hydrogen peroxide => Oxygen. 2 Hydrogen peroxide <=> Oxygen + 2 H2O (R00009, EC 1.11.1.6). Catalysed by catalase: katE (E1B03_11850).
- Glycine => L-Serine. 5,10-Methylenetetrahydrofolate + Glycine + H2O <=> Tetrahydrofolate + L-Serine (R00945, EC 2.1.2.1). Catalysed by glycine hydroxymethyltransferase: E1B03_19735.
- (S)-Malate <=> Pyruvate. (S)-Malate + NAD+ <=> Pyruvate + CO2 + NADH + H+ (R00214, EC 1.1.1.38). Catalysed by malate dehydrogenase (oxaloacetate-decarboxylating): E1B03_13375, E1B03_20825.
- Acetate => Acetyl-CoA. ATP + Acetate + CoA <=> AMP + Diphosphate + Acetyl-CoA (R00235, EC 6.2.1.1). Catalysed by acetyl-CoA synthetase: acs (E1B03_02830).
- CO2 => Formate. CO2 + Hydrogen <=> Formate (R12754, EC 1.17.98.5). Catalysed by formate dehydrogenase (hydrogenase) / hydrogen-dependent carbon dioxide reductase: E1B03_02880, E1B03_11475.
- 10-Formyltetrahydrofolate => 5,10-Methenyltetrahydrofolate. 5,10-Methenyltetrahydrofolate + H2O <=> 10-Formyltetrahydrofolate + H+ (R01655, EC 3.5.4.9). Catalysed by methylenetetrahydrofolate dehydrogenase (NADP+) / methenyltetrahydrofolate cyclohydrolase: folD (E1B03_07420).
- 5,10-Methenyltetrahydrofolate => 5,10-Methylenetetrahydrofolate. 5,10-Methylenetetrahydrofolate + NADP+ <=> 5,10-Methenyltetrahydrofolate + NADPH (R01220, EC 1.5.1.5). Catalysed by methylenetetrahydrofolate dehydrogenase (NADP+) / methenyltetrahydrofolate cyclohydrolase: folD.
- 5,10-Methylenetetrahydrofolate => 5-Methyltetrahydrofolate. 5-Methyltetrahydrofolate + NAD+ <=> 5,10-Methylenetetrahydrofolate + NADH + H+ (R07168, EC 1.5.1.54). Catalysed by methylenetetrahydrofolate reductase (NADH): metF (E1B03_02130).
- 3-Oxopropanoate => Acetyl-CoA. 3-Oxopropanoate + CoA + NAD+ <=> Acetyl-CoA + CO2 + NADH + H+ (R00705, EC 1.2.1.18, 1.2.1.27). Catalysed by malonate-semialdehyde dehydrogenase (acetylating) / methylmalonate-semialdehyde dehydrogenase: E1B03_20210.
- 3-Oxopropanoate => Acetyl-CoA. 3-Oxopropanoate + CoA + NADP+ <=> Acetyl-CoA + CO2 + NADPH + H+ (R00706, EC 1.2.1.18). Catalysed by malonate-semialdehyde dehydrogenase (acetylating) / methylmalonate-semialdehyde dehydrogenase: E1B03_20210.
- 2-Dehydro-3-deoxy-D-gluconate => 2-Dehydro-3-deoxy-6-phospho-D-gluconate. ATP + 2-Dehydro-3-deoxy-D-gluconate <=> ADP + 2-Dehydro-3-deoxy-6-phospho-D-gluconate (R01541, EC 2.7.1.45). Catalysed by 2-dehydro-3-deoxygluconokinase: E1B03_25100, E1B03_25225.
- Glycerone => Glycerone phosphate. ATP + Glycerone <=> ADP + Glycerone phosphate (R01011, EC 2.7.1.29). Catalysed by triose/dihydroxyacetone kinase / FAD-AMP lyase (cyclizing): dhaK (E1B03_22845).
- Oxaloacetate => Phosphoenolpyruvate. ATP + Oxaloacetate <=> ADP + Phosphoenolpyruvate + CO2 (R00341, EC 4.1.1.49). Catalysed by phosphoenolpyruvate carboxykinase (ATP): pckA (E1B03_24495).
- (S)-Malate <=> Pyruvate + CO2. (S)-Malate + NADP+ <=> Pyruvate + CO2 + NADPH + H+ (R00216, EC 1.1.1.40). Catalysed by malate dehydrogenase (oxaloacetate-decarboxylating)(NADP+): E1B03_19275.
- D-Ribose 5-phosphate <=> 5-Phospho-alpha-D-ribose 1-diphosphate. ATP + D-Ribose 5-phosphate <=> AMP + 5-Phospho-alpha-D-ribose 1-diphosphate (R01049, EC 2.7.6.1). Catalysed by ribose-phosphate pyrophosphokinase: E1B03_14955, E1B03_24300.
- 2-Oxoglutarate <=> L-Glutamate. L-Glutamate + NADP+ + H2O <=> 2-Oxoglutarate + Ammonia + NADPH + H+ (R00248, EC 1.4.1.3). Catalysed by glutamate dehydrogenase (NAD(P)+): E1B03_15210.
- L-Glutamate => L-threo-3-Methylaspartate. L-threo-3-Methylaspartate <=> L-Glutamate (R00262, EC 5.4.99.1). Catalysed by methylaspartate mutase sigma subunit: E1B03_08830; methylaspartate mutase epsilon subunit: E1B03_08820.
- L-threo-3-Methylaspartate => Mesaconate. L-threo-3-Methylaspartate <=> Mesaconate + Ammonia (R03696, EC 4.3.1.2). Catalysed by methylaspartate ammonia-lyase: E1B03_08815.
- Succinate semialdehyde <=> 4-Hydroxybutanoic acid. 4-Hydroxybutanoic acid + NAD+ <=> Succinate semialdehyde + NADH + H+ (R01644, EC 1.1.1.61). Catalysed by 4-hydroxybutyrate dehydrogenase / sulfolactaldehyde 3-reductase: yihU (E1B03_01740).
- Crotonoyl-CoA => Butanoyl-CoA. Butanoyl-CoA + NAD+ <=> Crotonoyl-CoA + NADH + H+ (R01171, EC 1.3.1.44). Catalysed by enoyl-[acyl-carrier protein] reductase / trans-2-enoyl-CoA reductase (NAD+): E1B03_01255.
- (S)-3-Hydroxybutanoyl-CoA <=> Acetoacetyl-CoA. (S)-3-Hydroxybutanoyl-CoA + NADP+ <=> Acetoacetyl-CoA + NADPH + H+ (R01976, EC 1.1.1.157). Catalysed by 3-hydroxybutyryl-CoA dehydrogenase: E1B03_13350.
- 2-Oxoglutarate => Succinyl-CoA. 2-Oxoglutarate + CoA + NAD+ <=> Succinyl-CoA + CO2 + NADH + H+ (R08549, EC 1.2.1.105). Catalysed by 2-oxoglutarate dehydrogenase E1 component: sucA; dihydrolipoyl dehydrogenase: lpdA; 2-oxoglutarate dehydrogenase E2 component (dihydrolipoamide succinyltransferase): odhB.
- alpha-D-Glucose 6-phosphate <=> beta-D-Fructose 6-phosphate (R02740, EC 5.3.1.9). Catalysed by glucose-6-phosphate isomerase: E1B03_02585; glucose-6-phosphate isomerase, archaeal: E1B03_04660, E1B03_04665.
- L-Serine => Ammonia + Pyruvate. L-Serine <=> Pyruvate + Ammonia (R00220, EC 4.3.1.17, 4.3.1.19). Catalysed by L-serine dehydratase: sdaA (E1B03_15750), E1B03_21275, tdcG (E1B03_23060); threonine dehydratase: ilvA (E1B03_01250), tdcB (E1B03_23085).
- Ammonia => Carbamoyl phosphate. ATP + Ammonia + HCO3- <=> ADP + Carbamoyl phosphate + H2O (R00150, EC 2.7.2.2). Catalysed by carbamate kinase: E1B03_07370, E1B03_21625.
- Formate => CO2. Formate + NAD+ <=> H+ + CO2 + NADH (R00519, EC 1.17.1.9). Catalysed by formate dehydrogenase major subunit: fdnG (E1B03_01830); formate dehydrogenase iron-sulfur subunit: fdxH (E1B03_01825); formate dehydrogenase subunit gamma: fdoI (E1B03_01820).
- D-Gluconic acid => 6-Phospho-D-gluconate. ATP + D-Gluconic acid <=> ADP + 6-Phospho-D-gluconate (R01737, EC 2.7.1.12). Catalysed by gluconokinase: idnK (E1B03_03975), gntK (E1B03_24645).
- Formaldehyde => Formate. S-Formylglutathione + H2O <=> Formate + Glutathione (R00527, EC 3.1.2.12). Catalysed by S-formylglutathione hydrolase: fghA (E1B03_17720).
- Formaldehyde => Formate. S-(Hydroxymethyl)glutathione + NAD+ <=> S-Formylglutathione + NADH + H+ (R06983, EC 1.1.1.284). Catalysed by S-(hydroxymethyl)glutathione dehydrogenase / alcohol dehydrogenase: E1B03_13780.

Modules complete in this genome
- Serine biosynthesis, glycerate-3P => serine (M00020)
- Cysteine biosynthesis, serine => cysteine (M00021)
- Citrate cycle, first carbon oxidation, oxaloacetate => 2-oxoglutarate (M00010)
- Citrate cycle, second carbon oxidation, 2-oxoglutarate => oxaloacetate (M00011)
- Glyoxylate cycle (M00012)
- Glycolysis, core module involving three-carbon compounds (M00002)
- Pentose phosphate pathway (Pentose phosphate cycle) (M00004)
- PRPP biosynthesis, ribose-5P => PRPP (M00005)
- Pentose phosphate pathway, oxidative phase, glucose-6P => ribulose-5P (M00006)
- Glycolysis (Embden-Meyerhof pathway), glucose => pyruvate (M00001)
- Pentose phosphate pathway, non-oxidative phase, fructose-6P => ribose-5P (M00007)
- Entner-Doudoroff pathway, glucose-6P => glyceraldehyde-3P + pyruvate (M00008)
- Citrate cycle (TCA cycle, Krebs cycle) (M00009)
- Glycine cleavage system (M00621)
- Phosphate acetyltransferase-acetate kinase pathway, acetyl-CoA => acetate (M00579)
- CAM (Crassulacean acid metabolism), dark (M00168)
- Pyruvate oxidation, pyruvate => acetyl-CoA (M00307)
- Methylcitrate cycle (M00982)
